# Biosynthesis of various siderophores - Leclercia sp. W6
KEGG pathway ley00975
Organism: Leclercia sp. W6 (Prokaryotes > Bacteria > Enterobacteria > Leclercia)
Derived from the reference map by orthology, which does not show that the pathway is active here.
Class: Metabolism > Biosynthesis of other secondary metabolites

Reactions:
Links L-Aspartate 4-semialdehyde and L-2,4-Diaminobutanoate. L-Glutamate + L-Aspartate 4-semialdehyde <=> 2-Oxoglutarate + L-2,4-Diaminobutanoate (R06977, EC 2.6.1.76). Catalysed by diaminobutyrate-2-oxoglutarate transaminase: DVA43_02395.
Links L-2,4-Diaminobutanoate and 1,3-Diaminopropane. L-2,4-Diaminobutanoate <=> 1,3-Diaminopropane + CO2 (R07650, EC 4.1.1.86). Catalysed by L-2,4-diaminobutyrate decarboxylase: DVA43_02390.
